One subsystem of Result_Synechocystis_iJN678 (ankueken/SCC), a genome-scale metabolic model of Synechocystis sp. PCC 6803: 45 reactions and 33 genes.

1. adenylate kinase, EC 2.7.4.3
   ATP + AMP → 2 ADP  (cytosol)
   Genes: sll1059

2. adenylate kinase, EC 2.7.4.3
   2 ADP → ATP + AMP  (cytosol)
   Genes: sll1059

3. ADPribose diphosphatase, EC 3.6.1.13
   H2O + ADPribose → 2 H+ + AMP + alpha-D-Ribose 5-phosphate  (cytosol)
   Genes: (sll1054) or (slr1134)

4. AMP nucleosidase, EC 3.2.2.4
   H2O + AMP → alpha-D-Ribose 5-phosphate + Adenine  (cytosol)

5. adenine phosphoribosyltransferase, EC 2.4.2.7
   Adenine + 5-Phospho-alpha-D-ribose 1-diphosphate → Diphosphate + AMP  (cytosol)
   Genes: sll1430

6. guanylate kinase (GMP ATP), EC 2.7.4.8
   ADP + GDP → ATP + GMP  (cytosol)
   Genes: slr1123

7. guanylate kinase (GMP ATP), EC 2.7.4.8
   ATP + GMP → ADP + GDP  (cytosol)
   Genes: slr1123

8. glutamine phosphoribosyldiphosphate amidotransferase, EC 2.4.2.14
   H2O + L-Glutamine + 5-Phospho-alpha-D-ribose 1-diphosphate → Diphosphate + L-Glutamate + 5-Phospho-beta-D-ribosylamine  (cytosol)
   Genes: sll0757

9. phosphoribosylglycinamide synthetase, EC 6.3.4.13
   ATP + Glycine + 5-Phospho-beta-D-ribosylamine → ADP + H+ + Phosphate + N1-(5-Phospho-D-ribosyl)glycinamide  (cytosol)
   Genes: slr1159

10. phosphoribosylglycinamide formyltransferase, EC 2.1.2.2
   10-Formyltetrahydrofolate + N1-(5-Phospho-D-ribosyl)glycinamide → H+ + 5,6,7,8-Tetrahydrofolate + N2-Formyl-N1-(5-phospho-D-ribosyl)glycinamide  (cytosol)
   Genes: (slr0477) or (slr0861)

11. phosphoribosylglycinamide formyltransferase, EC 2.1.2.2
   H+ + 5,6,7,8-Tetrahydrofolate + N2-Formyl-N1-(5-phospho-D-ribosyl)glycinamide → 10-Formyltetrahydrofolate + N1-(5-Phospho-D-ribosyl)glycinamide  (cytosol)
   Genes: (slr0477) or (slr0861)

12. phosphoribosylaminoimidazolecarboxamide formyltransferase, EC 2.1.2.3
   5-Amino-1-(5-Phospho-D-ribosyl)imidazole-4-carboxamide + 10-Formyltetrahydrofolate → 5-Formamido-1-(5-phospho-D-ribosyl)imidazole-4-carboxamide + 5,6,7,8-Tetrahydrofolate  (cytosol)
   Genes: slr0597

13. phosphoribosylaminoimidazolecarboxamide formyltransferase, EC 2.1.2.3
   5-Formamido-1-(5-phospho-D-ribosyl)imidazole-4-carboxamide + 5,6,7,8-Tetrahydrofolate → 5-Amino-1-(5-Phospho-D-ribosyl)imidazole-4-carboxamide + 10-Formyltetrahydrofolate  (cytosol)
   Genes: slr0597

14. adenylosuccinate lyase, EC 4.3.2.2
   5-Amino-1-(5-Phospho-D-ribosyl)imidazole-4-carboxamide + Fumarate → (S)-2-[5-Amino-1-(5-phospho-D-ribosyl)imidazole-4-carboxamido]succinate  (cytosol)
   Genes: sll0421

15. adenylosuccinate lyase, EC 4.3.2.2
   (S)-2-[5-Amino-1-(5-phospho-D-ribosyl)imidazole-4-carboxamido]succinate → 5-Amino-1-(5-Phospho-D-ribosyl)imidazole-4-carboxamide + Fumarate  (cytosol)
   Genes: sll0421

16. adenylsuccinate lyase, EC 4.3.2.2
   AMP + Fumarate → N6-(1,2-Dicarboxyethyl)-AMP  (cytosol)
   Genes: sll0421

17. adenylsuccinate lyase, EC 4.3.2.2
   N6-(1,2-Dicarboxyethyl)-AMP → AMP + Fumarate  (cytosol)
   Genes: sll0421

18. phosphoribosylaminoimidazolesuccinocarboxamide synthase, EC 6.3.2.6
   ADP + H+ + Phosphate + (S)-2-[5-Amino-1-(5-phospho-D-ribosyl)imidazole-4-carboxamido]succinate → ATP + L-Aspartate + 5-amino-1-(5-phospho-D-ribosyl)imidazole-4-carboxylate  (cytosol)
   Genes: slr1226

19. phosphoribosylaminoimidazole carboxylase, EC 4.1.1.21
   H+ + 5-amino-1-(5-phospho-D-ribosyl)imidazole-4-carboxylate → CO2 + 5-amino-1-(5-phospho-D-ribosyl)imidazole  (cytosol)
   Genes: sll0901 and sll0578

20. phosphoribosylaminoimidazole carboxylase, EC 4.1.1.21
   CO2 + 5-amino-1-(5-phospho-D-ribosyl)imidazole → H+ + 5-amino-1-(5-phospho-D-ribosyl)imidazole-4-carboxylate  (cytosol)
   Genes: sll0901 and sll0578

21. phosphoribosylaminoimidazolesuccinocarboxamide synthase, EC 6.3.2.6
   ATP + L-Aspartate + 5-amino-1-(5-phospho-D-ribosyl)imidazole-4-carboxylate → ADP + H+ + Phosphate + (S)-2-[5-Amino-1-(5-phospho-D-ribosyl)imidazole-4-carboxamido]succinate  (cytosol)
   Genes: slr1226

22. adenylosuccinate synthase, EC 6.3.4.4
   GTP + L-Aspartate + IMP → 2 H+ + Phosphate + N6-(1,2-Dicarboxyethyl)-AMP + GDP  (cytosol)
   Genes: sll1823

23. IMP cyclohydrolase, EC 3.5.4.10
   5-Formamido-1-(5-phospho-D-ribosyl)imidazole-4-carboxamide → H2O + IMP  (cytosol)
   Genes: slr0597

24. IMP cyclohydrolase, EC 3.5.4.10
   H2O + IMP → 5-Formamido-1-(5-phospho-D-ribosyl)imidazole-4-carboxamide  (cytosol)
   Genes: slr0597

25. IMP dehydrogenase, EC 1.1.1.205
   NAD+ + H2O + IMP → H+ + NADH + Xanthosine 5'-phosphate  (cytosol)
   Genes: slr1722

26. GMP synthase, EC 6.3.5.2
   ATP + H2O + L-Glutamine + Xanthosine 5'-phosphate → 2 H+ + Diphosphate + L-Glutamate + AMP + GMP  (cytosol)
   Genes: slr0213

27. phosphoribosylformylglycinamidine synthase, EC 6.3.5.3
   ATP + H2O + L-Glutamine + N2-Formyl-N1-(5-phospho-D-ribosyl)glycinamide → ADP + H+ + Phosphate + L-Glutamate + 2-(Formamido)-N1-(5-phospho-D-ribosyl)acetamidine  (cytosol)
   Genes: (sll1056) or (slr0520)

28. phosphoribosylaminoimidazole synthase, EC 6.3.3.1
   ATP + 2-(Formamido)-N1-(5-phospho-D-ribosyl)acetamidine → ADP + 2 H+ + Phosphate + 5-amino-1-(5-phospho-D-ribosyl)imidazole  (cytosol)
   Genes: slr0838

29. nucleoside-diphosphate kinase (ATP GDP), EC 2.7.4.6
   ATP + GDP → ADP + GTP  (cytosol)
   Genes: sll1852

30. nucleoside-diphosphate kinase (ATP GDP), EC 2.7.4.6
   ADP + GTP → ATP + GDP  (cytosol)
   Genes: sll1852

31. ribonucleoside-diphosphate reductase (ADP), EC 1.17.4.1
   ADP + Reduced thioredoxin → H2O + dADP + Oxidized thioredoxin  (cytosol)
   Genes: slr1164 and slr0591

32. nucleoside-diphosphate kinase (ATP dADP), EC 2.7.4.6
   ATP + dADP → ADP + dATP  (cytosol)
   Genes: sll1852

33. nucleoside-diphosphate kinase (ATP dADP), EC 2.7.4.6
   ADP + dATP → ATP + dADP  (cytosol)
   Genes: sll1852

34. ribonucleoside-diphosphate reductase (GDP), EC 1.17.4.1
   GDP + Reduced thioredoxin → H2O + dGDP + Oxidized thioredoxin  (cytosol)
   Genes: slr1164 and slr0591

35. nucleoside-diphosphate kinase (ATP dGDP), EC 2.7.4.6
   ATP + dGDP → ADP + dGTP  (cytosol)
   Genes: sll1852

36. nucleoside-diphosphate kinase (ATP dGDP), EC 2.7.4.6
   ADP + dGTP → ATP + dGDP  (cytosol)
   Genes: sll1852

37. urease, EC 3.5.1.5
   2 H+ + H2O + Urea → CO2 + 2 Ammonium  (cytosol)
   Genes: slr1256 and sll0420 and sll1750 and sll1639 and slr1219 and slr1899 and sll0643

38. Nucleoside triphosphate pyrophosphorylase (ctp), EC 3.6.1.19
   H2O + CTP → H+ + Diphosphate + CMP  (cytosol)
   Genes: sll1005

39. 5'-nucleotidase (CMP), EC 3.1.3.5
   H2O + CMP → Phosphate + Cytidine  (cytosol)
   Genes: (sll1108) or (sll1459)

40. Cytidine hydrolase, EC 3.2.2.8
   H2O + Cytidine → Cytosine + D-Ribose  (cytosol)

41. Nucleoside triphosphate pyrophosphorylase (gtp), EC 3.6.1.19
   H2O + GTP → H+ + Diphosphate + GMP  (cytosol)
   Genes: sll1005

42. Nucleoside triphosphate pyrophosphorylase (utp), EC 3.6.1.19
   H2O + UTP → H+ + Diphosphate + UMP  (cytosol)
   Genes: sll1005

43. 5'-nucleotidase (AMP), EC 3.1.3.5
   H2O + AMP → Phosphate + Adenosine  (cytosol)
   Genes: (sll1108) or (sll1459)

44. nucleoside-diphosphate kinase (ATP IDP), EC 2.7.4.6
   ATP + IDP → ADP + ITP  (cytosol)
   Genes: sll1852

45. nucleoside-diphosphate kinase (ATP IDP), EC 2.7.4.6
   ADP + ITP → ATP + IDP  (cytosol)
   Genes: sll1852

Genes: sll1059, sll1054, slr1134, sll1430, sll0421, sll1823, slr0597, sll0901, sll0578, slr0477, slr0861, slr1123, sll0757, slr0213, slr1722, sll1852, slr1159, slr0838, slr1226, sll1056, slr0520, slr1164, slr0591, slr1256, sll0420, sll1750, sll1639, slr1219, slr1899, sll0643, sll1005, sll1108, sll1459

Subsystem: Purine metabolism